KBase model GCF_000230695.2: Inorganic Ion Transport and Metabolism
Organism: Rhodanobacter denitrificans
6 reactions and 13 genes.
The model file names no subsystems; reactions are grouped by the subsystem or pathway that their identifiers have in BiGG, VMH, KEGG or MetaCyc, so a group may be only a fragment of its pathway.

- H+ [extracellular space] + Nitrite [extracellular space] <=> H+ [cytosol] + Nitrite [cytosol]. nitrite transport in via proton symport, reversible, encoded by R2APBS1_RS14045 and R2APBS1_RS14050.
- H2O [cytosol] + ATP [cytosol] + Cd2+ [cytosol] => ADP [cytosol] + Phosphate [cytosol] + H+ [cytosol] + Cd2+ [extracellular space]. Cadmium-translocating P-type ATPase (EC 3.6.3.3, 3.6.3.46, 3.A.3.-.-), encoded by R2APBS1_RS08535 and R2APBS1_RS08395 and R2APBS1_RS15395 and R2APBS1_RS06950 and R2APBS1_RS08585.
- H2O [cytosol] + ATP [cytosol] + Fe2+ [extracellular space] => ADP [cytosol] + Phosphate [cytosol] + H+ [cytosol] + Fe2+ [cytosol]. iron (II) transport via ABC system, encoded by R2APBS1_RS06045.
- H2O [cytosol] + ATP [cytosol] + Phosphate [extracellular space] <=> ADP [cytosol] + 2 Phosphate [cytosol] + H+ [cytosol]. phosphate-transporting ATPase (EC 3.6.3.27, 3.A.1.7.-, 7.3.2.1), encoded by R2APBS1_RS07870 and R2APBS1_RS07860 and R2APBS1_RS07865 and R2APBS1_RS01995 and R2APBS1_RS07855.
- H2O [cytosol] + ATP [cytosol] + fe3 [extracellular space] => ADP [cytosol] + Phosphate [cytosol] + H+ [cytosol] + fe3 [cytosol]. ATP phosphohydrolase (ferric-ion-transporting) (EC 3.6.3.30, 7.2.2.e), no gene assigned.
- H2O [cytosol] + ATP [cytosol] + Hg2+ [cytosol] => ADP [cytosol] + Phosphate [cytosol] + H+ [cytosol] + Hg2+ [extracellular space]. Mercury (Hg+2) ABC transporter, encoded by R2APBS1_RS08535 and R2APBS1_RS08395 and R2APBS1_RS15395 and R2APBS1_RS06950 and R2APBS1_RS08585.

Genes: R2APBS1_RS14045, R2APBS1_RS14050, R2APBS1_RS08535, R2APBS1_RS08395, R2APBS1_RS15395, R2APBS1_RS06950, R2APBS1_RS08585, R2APBS1_RS06045, R2APBS1_RS07870, R2APBS1_RS07860, R2APBS1_RS07865, R2APBS1_RS01995, R2APBS1_RS07855